Biosynthesis of nucleotide sugars - Halothiobacillus neapolitanus
KEGG pathway hna01250
Organism: Halothiobacillus neapolitanus (Prokaryotes > Bacteria > other Gammaproteobacteria > Halothiobacillus)
Genes are placed on KEGG's reference pathway by orthology. The organism may not use every step.
Class: Pathway map

[UDP-MurNAc biosynthesis, Fru-6P => UDP-MurNAc (module M00995, complete in this genome)]
Step 1: D-Fructose 6-phosphate => D-Glucosamine 6-phosphate. L-Glutamine + D-Fructose 6-phosphate <=> L-Glutamate + D-Glucosamine 6-phosphate (R00768, EC 2.6.1.16). Catalysed by glutamine---fructose-6-phosphate transaminase (isomerizing): Hneap_1238.
Step 2: D-Glucosamine 6-phosphate => alpha-D-Glucosamine 1-phosphate. alpha-D-Glucosamine 1-phosphate <=> D-Glucosamine 6-phosphate (R02060, EC 5.4.2.10). Catalysed by phosphoglucosamine mutase: Hneap_1967.
Step 3: alpha-D-Glucosamine 1-phosphate => N-Acetyl-alpha-D-glucosamine 1-phosphate. Acetyl-CoA + alpha-D-Glucosamine 1-phosphate <=> CoA + N-Acetyl-alpha-D-glucosamine 1-phosphate (R05332, EC 2.3.1.157). Catalysed by bifunctional UDP-N-acetylglucosamine pyrophosphorylase / glucosamine-1-phosphate N-acetyltransferase: Hneap_2323.
Step 4: N-Acetyl-alpha-D-glucosamine 1-phosphate => UDP-N-acetyl-alpha-D-glucosamine. UTP + N-Acetyl-alpha-D-glucosamine 1-phosphate <=> Diphosphate + UDP-N-acetyl-alpha-D-glucosamine (R00416, EC 2.7.7.23). Catalysed by bifunctional UDP-N-acetylglucosamine pyrophosphorylase / glucosamine-1-phosphate N-acetyltransferase: Hneap_2323.
Step 5: UDP-N-acetyl-alpha-D-glucosamine => UDP-N-acetyl-3-(1-carboxyvinyl)-D-glucosamine. Phosphoenolpyruvate + UDP-N-acetyl-alpha-D-glucosamine <=> UDP-N-acetyl-3-(1-carboxyvinyl)-D-glucosamine + Orthophosphate (R00660, EC 2.5.1.7). Catalysed by UDP-N-acetylglucosamine 1-carboxyvinyltransferase: Hneap_0765.
Step 6: UDP-N-acetyl-3-(1-carboxyvinyl)-D-glucosamine => UDP-N-acetylmuramate. UDP-N-acetylmuramate + NAD+ <=> UDP-N-acetyl-3-(1-carboxyvinyl)-D-glucosamine + NADH + H+ (R03191, EC 1.3.1.98). Catalysed by UDP-N-acetylmuramate dehydrogenase: Hneap_1055. Alternatively: UDP-N-acetylmuramate + NADP+ <=> UDP-N-acetyl-3-(1-carboxyvinyl)-D-glucosamine + NADPH + H+ (R03192, EC 1.3.1.98). Catalysed by UDP-N-acetylmuramate dehydrogenase: Hneap_1055.

[GDP-D-Rha4N biosynthesis, Fru-6P => GDP-D-Rha4N (module M01006, complete in this genome)]
Step 1: D-Fructose 6-phosphate <=> D-Mannose 6-phosphate. D-Mannose 6-phosphate <=> D-Fructose 6-phosphate (R00772, EC 5.3.1.8). Catalysed by mannose-1-phosphate guanylyltransferase / mannose-6-phosphate isomerase: Hneap_0488.
Step 2: D-Mannose 6-phosphate <=> D-Mannose 1-phosphate (R01818, EC 5.4.2.8). Catalysed by phosphomannomutase / phosphoglucomutase: Hneap_0489.
Step 3: D-Mannose 1-phosphate => GDP-mannose. GTP + D-Mannose 1-phosphate <=> Diphosphate + GDP-mannose (R00885, EC 2.7.7.13). Catalysed by mannose-1-phosphate guanylyltransferase / mannose-6-phosphate isomerase: Hneap_0488.
Step 4: GDP-mannose => GDP-4-dehydro-6-deoxy-D-mannose. GDP-mannose <=> GDP-4-dehydro-6-deoxy-D-mannose + H2O (R00888, EC 4.2.1.47). Catalysed by GDPmannose 4,6-dehydratase: Hneap_0492.
Step 5: GDP-4-dehydro-6-deoxy-D-mannose => GDP-4-amino-4,6-dideoxy-alpha-D-mannose. GDP-4-amino-4,6-dideoxy-alpha-D-mannose + 2-Oxoglutarate <=> GDP-4-dehydro-6-deoxy-D-mannose + L-Glutamate (R10460, EC 2.6.1.102). Catalysed by perosamine synthetase: Hneap_0629.

[CMP-KDO biosynthesis, ribulose-5P => CMP-KDO (module M00063, complete in this genome)]
Step 1: D-Ribulose 5-phosphate => D-Arabinose 5-phosphate. D-Arabinose 5-phosphate <=> D-Ribulose 5-phosphate (R01530, EC 5.3.1.13). Catalysed by arabinose-5-phosphate isomerase: Hneap_0756.
Step 2: D-Arabinose 5-phosphate => 3-Deoxy-D-manno-octulosonate 8-phosphate. 3-Deoxy-D-manno-octulosonate 8-phosphate + Orthophosphate <=> Phosphoenolpyruvate + D-Arabinose 5-phosphate + H2O (R03254, EC 2.5.1.55). Catalysed by 2-dehydro-3-deoxyphosphooctonate aldolase (KDO 8-P synthase): Hneap_0663.
Step 3: 3-Deoxy-D-manno-octulosonate 8-phosphate => 3-Deoxy-D-manno-octulosonate. 3-Deoxy-D-manno-octulosonate 8-phosphate + H2O <=> 3-Deoxy-D-manno-octulosonate + Orthophosphate (R03350, EC 3.1.3.45). Catalysed by 3-deoxy-D-manno-octulosonate 8-phosphate phosphatase (KDO 8-P phosphatase): Hneap_0755.
Step 4: 3-Deoxy-D-manno-octulosonate => CMP-3-deoxy-D-manno-octulosonate. CTP + 3-Deoxy-D-manno-octulosonate <=> Diphosphate + CMP-3-deoxy-D-manno-octulosonate (R03351, EC 2.7.7.38). Catalysed by 3-deoxy-manno-octulosonate cytidylyltransferase (CMP-KDO synthetase): Hneap_1725.

[dTDP-L-Rha biosynthesis, Glc-1P => dTDP-L-Rha (module M00793, complete in this genome)]
Step 1: D-Glucose 1-phosphate => dTDP-glucose. dTTP + D-Glucose 1-phosphate <=> Diphosphate + dTDP-glucose (R02328, EC 2.7.7.24). Catalysed by glucose-1-phosphate thymidylyltransferase: Hneap_1491.
Step 2: dTDP-glucose => dTDP-4-oxo-6-deoxy-D-glucose. dTDP-glucose <=> dTDP-4-oxo-6-deoxy-D-glucose + H2O (R06513, EC 4.2.1.46). Catalysed by dTDP-glucose 4,6-dehydratase: Hneap_1489.
Step 3: dTDP-4-oxo-6-deoxy-D-glucose <=> dTDP-4-dehydro-beta-L-rhamnose (R06514, EC 5.1.3.13). Catalysed by dTDP-4-dehydrorhamnose 3,5-epimerase: Hneap_1487.
Step 4: dTDP-4-dehydro-beta-L-rhamnose => dTDP-L-rhamnose. dTDP-L-rhamnose + NADP+ <=> dTDP-4-dehydro-beta-L-rhamnose + NADPH + H+ (R02777, EC 1.1.1.133). Catalysed by dTDP-4-dehydrorhamnose reductase: Hneap_1488.

[UDP-MurNAc biosynthesis, anhMurNAc => UDP-MurNAc (module M00996, complete in this genome)]
Step 1: 1,6-Anhydro-N-acetyl-beta-muramate => N-Acetylmuramic acid 6-phosphate. ATP + 1,6-Anhydro-N-acetyl-beta-muramate + H2O <=> ADP + N-Acetylmuramic acid 6-phosphate (R12755, EC 2.7.1.170). Catalysed by anhydro-N-acetylmuramic acid kinase: Hneap_2140.
Step 2: N-Acetylmuramic acid 6-phosphate => N-Acetylmuramate. N-Acetylmuramic acid 6-phosphate + H2O <=> N-Acetylmuramate + Orthophosphate (R11785, EC 3.1.3.105). Catalysed by N-acetyl-D-muramate 6-phosphate phosphatase: Hneap_1348.
Step 3: N-Acetylmuramate => N-Acetylmuramic acid alpha-1-phosphate. N-Acetylmuramate + ATP <=> N-Acetylmuramic acid alpha-1-phosphate + ADP (R11024, EC 2.7.1.221). Catalysed by N-acetylmuramate 1-kinase: Hneap_0296.
Step 4: N-Acetylmuramic acid alpha-1-phosphate => UDP-N-acetylmuramate. N-Acetylmuramic acid alpha-1-phosphate + UTP <=> UDP-N-acetylmuramate + Diphosphate (R11025, EC 2.7.7.99). Catalysed by N-acetyl-alpha-D-muramate 1-phosphate uridylyltransferase: Hneap_0497.

[UDP-Glc biosynthesis, Glc => UDP-Glc (module M00549, complete in this genome)]
Step 1: alpha-D-Glucose => alpha-D-Glucose 6-phosphate. ATP + alpha-D-Glucose <=> ADP + alpha-D-Glucose 6-phosphate (R01786, EC 2.7.1.2). Catalysed by glucokinase: Hneap_1241.
Step 2: alpha-D-Glucose 6-phosphate => D-Glucose 1-phosphate. D-Glucose 1-phosphate <=> alpha-D-Glucose 6-phosphate (R00959, EC 5.4.2.2). Catalysed by phosphoglucomutase: Hneap_1298; phosphomannomutase / phosphoglucomutase: Hneap_0489.
Step 3: D-Glucose 1-phosphate => UDP-glucose. UTP + D-Glucose 1-phosphate <=> Diphosphate + UDP-glucose (R00289, EC 2.7.7.9). Catalysed by UTP--glucose-1-phosphate uridylyltransferase: Hneap_0735.

[GDP-6-deoxy-Tal biosynthesis, GDP-Man => GDP-6-deoxy-Tal (module M01019, complete in this genome)]
Step 1: GDP-mannose => GDP-4-dehydro-6-deoxy-D-mannose. Reaction R00888 (Hneap_0492), as in step 4 of module M01006.
Step 2: GDP-4-dehydro-6-deoxy-D-mannose => GDP-6-deoxy-D-talose. GDP-6-deoxy-D-talose + NAD+ <=> GDP-4-dehydro-6-deoxy-D-mannose + NADH + H+ (R03396, EC 1.1.1.135). Catalysed by GDP-6-deoxy-D-talose 4-dehydrogenase: Hneap_0493. Alternatively: GDP-6-deoxy-D-talose + NADP+ <=> GDP-4-dehydro-6-deoxy-D-mannose + NADPH + H+ (R03398, EC 1.1.1.135). Catalysed by GDP-6-deoxy-D-talose 4-dehydrogenase: Hneap_0493.

[UDP-GlcA/GalA biosynthesis, UDP-Glc => UDP-GlcA => UDP-GalA (module M00999, complete in this genome)]
Step 1: UDP-glucose => UDP-glucuronate. UDP-glucose + H2O + 2 NAD+ <=> UDP-glucuronate + 2 NADH + 2 H+ (R00286, EC 1.1.1.22). Catalysed by UDPglucose 6-dehydrogenase: Hneap_1236.
Step 2: UDP-glucuronate <=> UDP-D-galacturonate (R01385, EC 5.1.3.6). Catalysed by UDP-glucuronate 4-epimerase: Hneap_1011.

[UDP-GalNAcA biosynthesis, UDP-GlcNAc => UDP-GalNAcA (module M01036, partly present)]
Step 1: UDP-N-acetyl-alpha-D-glucosamine => UDP-N-acetyl-2-amino-2-deoxy-D-glucuronate. UDP-N-acetyl-alpha-D-glucosamine + 2 NAD+ + H2O <=> UDP-N-acetyl-2-amino-2-deoxy-D-glucuronate + 2 NADH + 2 H+ (R00421, EC 1.1.1.136). Catalysed by UDP-N-acetyl-D-glucosamine/UDP-N-acetyl-D-galactosamine dehydrogenase: Hneap_0232.
Step 2: UDP-N-acetyl-2-amino-2-deoxy-D-glucuronate <=> UDP-N-acetyl-D-galactosaminuronic acid. Reaction R08706. No gene is listed for this step.
Step 3: From the substrate of step 1: UDP-N-acetyl-alpha-D-glucosamine <=> UDP-N-acetyl-D-galactosamine. Reaction R00418. No gene is listed for this step.
Step 4: UDP-N-acetyl-D-galactosamine => UDP-N-acetyl-D-galactosaminuronic acid. UDP-N-acetyl-D-galactosamine + 2 NAD+ + H2O <=> UDP-N-acetyl-D-galactosaminuronic acid + 2 NADH + 2 H+ (R06894, EC 1.1.1.-). Catalysed by UDP-N-acetyl-D-glucosamine/UDP-N-acetyl-D-galactosamine dehydrogenase: Hneap_0232.

[Further reactions]
Sedoheptulose 7-phosphate <=> D-glycero-beta-D-manno-Heptose 7-phosphate (R05645, EC 5.3.1.28). Catalysed by D-sedoheptulose 7-phosphate isomerase: Hneap_0674.
Sedoheptulose 7-phosphate <=> D-glycero-alpha-D-manno-Heptose 7-phosphate (R09769, EC 5.3.1.28). Catalysed by D-sedoheptulose 7-phosphate isomerase: Hneap_0674.
N,N'-Diacetyllegionaminate => CMP-N,N'-diacetyllegionaminate. CTP + N,N'-Diacetyllegionaminate <=> CMP-N,N'-diacetyllegionaminate + Diphosphate (R10182, EC 2.7.7.82). Catalysed by CMP-N,N'-diacetyllegionaminic acid synthase: Hneap_0634.
UDP-N-acetyl-alpha-D-glucosamine <=> UDP-N-acetyl-D-mannosamine (R00420, EC 5.1.3.14). Catalysed by UDP-N-acetylglucosamine 2-epimerase (non-hydrolysing): Hneap_0630.
UDP-glucose <=> UDP-alpha-D-galactose (R00291, EC 5.1.3.2). Catalysed by UDP-glucose 4-epimerase: Hneap_1089.
D-Glucose 1-phosphate => ADP-glucose. ATP + D-Glucose 1-phosphate <=> Diphosphate + ADP-glucose (R00948, EC 2.7.7.27). Catalysed by glucose-1-phosphate adenylyltransferase: Hneap_0776.
alpha-D-Glucose 6-phosphate <=> D-Fructose 6-phosphate (R13199, EC 5.3.1.9). Catalysed by glucose-6-phosphate isomerase: Hneap_0995.
N-Acetyl-D-glucosamine => N-Acetyl-alpha-D-glucosamine 1-phosphate. N-Acetyl-D-glucosamine + ATP <=> N-Acetyl-alpha-D-glucosamine 1-phosphate + ADP (R08968, EC 2.7.1.162, 2.7.1.-). Catalysed by N-acetylmuramate 1-kinase: Hneap_0296.
D-Fructose => D-Fructose 6-phosphate. ATP + D-Fructose <=> ADP + D-Fructose 6-phosphate (R00760, EC 2.7.1.4). Catalysed by fructokinase: Hneap_0426.

[Modules complete in this genome]
CMP-KDO biosynthesis, ribulose-5P => CMP-KDO (M00063)
UDP-Glc biosynthesis, Glc => UDP-Glc (M00549)
dTDP-L-Rha biosynthesis, Glc-1P => dTDP-L-Rha (M00793)
UDP-GlcNAc biosynthesis, prokaryotes, Fru-6P => UDP-GlcNAc (M00909)
UDP-MurNAc biosynthesis, Fru-6P => UDP-MurNAc (M00995)
UDP-GlcA/GalA biosynthesis, UDP-Glc => UDP-GlcA => UDP-GalA (M00999)
GDP-D-Rha4N biosynthesis, Fru-6P => GDP-D-Rha4N (M01006)
UDP-MurNAc biosynthesis, anhMurNAc => UDP-MurNAc (M00996)
GDP-Man biosynthesis, Fru-6P => GDP-Man (M01000)
GDP-6-deoxy-Tal biosynthesis, GDP-Man => GDP-6-deoxy-Tal (M01019)
